# De Novo Triacylglycerol Biosynthesis TG(22:0/i-18:0/i-19:0) (SMP0110046, PW111089)

Organism: Bos taurus
Category: Metabolic
Propagated by homology from PW037579

## Description
A triglyceride (TG, triacylglycerol, TAG, or triacylglyceride) is an ester derived from glycerol and three fatty acids. Triglycerides are the main constituents of body fat in humans and other animals, as well as vegetable fat. They are also present in the blood to enable the bidirectional transference of adipose fat and blood glucose from the liver, and are a major component of human skin oils (Wikipedia). De novo biosynthesis of triglycerides is also known as the phosphatidic acid pathway, and it is mainly associated with the liver and adipose tissue. All membrane-localized enzymes are coloured dark green in the image. First, dihydroxyacetone phosphate (or glycerone phosphate) from glycolysis is used by the cytosolic enzyme glycerol-3-phosphate dehydrogenase [NAD(+)] to synthesize sn-glycerol 3-phosphate. Second, the mitochondrial outer membrane enzyme glycerol-3-phosphate acyltransferase esterifies an acyl-group to the sn-1 position of sn-glycerol 3-phosphate to form 1-acyl-sn-glycerol 3-phosphate (lysophosphatidic acid or LPA). The next three steps are localized to the endoplasmic reticulum membrane. The enzyme 1-acyl-sn-glycerol-3-phosphate acyltransferase converts LPA into phosphatidic acid (1,2-diacyl-sn-glycerol 3-phosphate) by esterifying an acyl-group to the sn-2 position of the glycerol backbone. Next, magnesium-dependent phosphatidate phosphatase catalyzes the conversion of phosphatidic acid into diacylglycerol. Last, the enzyme diacylglycerol O-acyltransferase synthesizes triacylglycerol from diacylglycerol and a fatty acyl-CoA.

## Proteins
Glycerol-3-phosphate dehydrogenase [NAD(+)], cytoplasmic (GPD1, Q5EA88); Dihydroxyacetone phosphate acyltransferase (GNPAT, A4IF87); Lipin 1 (LPIN1, E1BPE8); Diacylglycerol O-acyltransferase 1 (DGAT1, Q8MK44); 1-acyl-sn-glycerol-3-phosphate acyltransferase alpha (AGPAT1, Q95JH2)

## Metabolites
Coenzyme A; DG(22:0/i-18:0/0:0); Dihydroxyacetone phosphate; Docosanoyl-CoA; Glycerol 3-phosphate; Hydrogen Ion; Isononadecanoyl-CoA; Isooctadecanoyl-CoA; LPA(22:0/0:0); NAD; NADH; PA(22:0/i-18:0); Phosphate; TG(22:0/i-18:0/i-19:0); Water

## Steps
1. NADH + Dihydroxyacetone phosphate + Hydrogen Ion => NAD + Glycerol 3-phosphate; enzyme: Glycerol-3-phosphate dehydrogenase [NAD(+)], cytoplasmic (GPD1)
2. Docosanoyl-CoA + Glycerol 3-phosphate => Coenzyme A + LPA(22:0/0:0); enzyme: Dihydroxyacetone phosphate acyltransferase (GNPAT)
3. Transport: LPA(22:0/0:0) [Mitochondrial Outer Membrane] => LPA(22:0/0:0) [Endoplasmic Reticulum Membrane]
4. Isooctadecanoyl-CoA + LPA(22:0/0:0) => Coenzyme A + PA(22:0/i-18:0); enzyme: 1-acyl-sn-glycerol-3-phosphate acyltransferase alpha (AGPAT1)
5. PA(22:0/i-18:0) + Water => DG(22:0/i-18:0/0:0) + Phosphate; enzyme: Lipin 1 (LPIN1)
6. Isononadecanoyl-CoA + DG(22:0/i-18:0/0:0) => Coenzyme A + TG(22:0/i-18:0/i-19:0); enzyme: Diacylglycerol O-acyltransferase 1 (DGAT1)

## Linked pathways
Glycolysis via Dihydroxyacetone phosphate

## References
PMID 8944226